Fatty acid oxidation, peroxisome in an organism or community that the file does not name
Subsystem of Renz2020 - GEM of Human alveolar macrophage with SARS-CoV-2 (MSBIDynamics/HMPV-Host-VBOF), a genome-scale metabolic model of an organism or community that the file does not name. It holds 19 reactions.
The model file names no subsystems; reactions are grouped by the subsystem or pathway that their identifiers have in BiGG, VMH, KEGG or MetaCyc, so a group may be only a fragment of its pathway.

reaction | equation | compartment | EC | gene rule | PMID
FAOXC241181x: Beta oxidation of long chain fatty acid | 3 Coenzyme A + 3 H2O + 3 Nicotinamide adenine dinucleotide + Nervonyl coenzyme A + 3 O2 => 3 Acetyl-CoA + 3 H+ + 3 Hydrogen peroxide + 3 Nicotinamide adenine dinucleotide - reduced + Octadecenoyl-CoA (n-C18:1CoA) | peroxisome | - | - | -
FAOXC2442246x: Beta oxidation of long chain fatty acid | Coenzyme A + H2O + Nicotinamide adenine dinucleotide + O2 + Tetracosatetraenoyl coenzyme A => Acetyl-CoA + Adrenyl coenzyme A + H+ + Hydrogen peroxide + Nicotinamide adenine dinucleotide - reduced | peroxisome | - | - | -
FAOXC2242046x: Beta oxidation of long chain fatty acid | Adrenyl coenzyme A + Coenzyme A + H2O + Nicotinamide adenine dinucleotide + O2 => Acetyl-CoA + C20:4-CoA + H+ + Hydrogen peroxide + Nicotinamide adenine dinucleotide - reduced | peroxisome | - | - | -
FAOXC2452253x: Beta oxidation of long chain fatty acid | Coenzyme A + H2O + Nicotinamide adenine dinucleotide + O2 + Tetracosapentaenoyl coenzyme A, n-3 => Acetyl-CoA + Clupanodonyl CoA + H+ + Hydrogen peroxide + Nicotinamide adenine dinucleotide - reduced | peroxisome | - | - | -
FAOXC2452256x: Beta oxidation of long chain fatty acid | Coenzyme A + H2O + Nicotinamide adenine dinucleotide + O2 + Tetracosapentaenoyl coenzyme A, n-6 => Acetyl-CoA + Docosa-4,7,10,13,16-pentaenoyl coenzyme A + H+ + Hydrogen peroxide + Nicotinamide adenine dinucleotide - reduced | peroxisome | - | - | -
FAOXC2251836x: Beta oxidation of long chain fatty acid | 2 Coenzyme A + Docosa-4,7,10,13,16-pentaenoyl coenzyme A + 2 H2O + 2 Nicotinamide adenine dinucleotide => 2 Acetyl-CoA + 2 H+ + Gamma-linolenoyl-CoA + 2 Nicotinamide adenine dinucleotide - reduced | peroxisome | - | - | -
FAOXC183806x: Beta oxidation of long chain fatty acid | 5 Coenzyme A + 5 H2O + Gamma-linolenoyl-CoA + 5 Nicotinamide adenine dinucleotide + 2 O2 => 5 Acetyl-CoA + 5 H+ + 2 Hydrogen peroxide + 5 Nicotinamide adenine dinucleotide - reduced + Octanoyl-CoA (n-C8:0CoA) | peroxisome | - | - | -
FAOXC2252053x: Beta oxidation of long chain fatty acid | Coenzyme A + Docosa-4,7,10,13,16-pentaenoyl coenzyme A + H2O + Nicotinamide adenine dinucleotide + O2 => Acetyl-CoA + H+ + Hydrogen peroxide + Nicotinamide adenine dinucleotide - reduced + Timnodonyl coenzyme A | peroxisome | - | - | -
FAOXC2051843x: Beta oxidation of long chain fatty acid | Coenzyme A + H2O + Nicotinamide adenine dinucleotide + Timnodonyl coenzyme A => Acetyl-CoA + H+ + Nicotinamide adenine dinucleotide - reduced + Stearidonyl coenzyme A | peroxisome | - | - | -
FAOXC18480x: Beta oxidation of long chain fatty acid | 5 Coenzyme A + 5 H2O + 5 Nicotinamide adenine dinucleotide + O2 + Stearidonyl coenzyme A => 5 Acetyl-CoA + 5 H+ + Hydrogen peroxide + 5 Nicotinamide adenine dinucleotide - reduced + Octanoyl-CoA (n-C8:0CoA) | peroxisome | - | - | -
FAOXC246226x: Beta oxidation of long chain fatty acid | Coenzyme A + H2O + Nicotinamide adenine dinucleotide + O2 + Tetracosahexaenoyl coenzyme A => Acetyl-CoA + Cervonyl coenzyme A + H+ + Hydrogen peroxide + Nicotinamide adenine dinucleotide - reduced | peroxisome | - | - | -
FAOXC226205x: Beta oxidation of long chain fatty acid | Cervonyl coenzyme A + Coenzyme A + H2O + Nicotinamide adenine dinucleotide => Acetyl-CoA + H+ + Nicotinamide adenine dinucleotide - reduced + Timnodonyl coenzyme A | peroxisome | - | - | -
FAOXC260240x: Beta oxidation of long chain fatty acid | Coenzyme A + H2O + Hexacosanoyl CoA n C260CoA + Nicotinamide adenine dinucleotide + O2 => Acetyl-CoA + H+ + Hydrogen peroxide + Lignocericyl coenzyme A + Nicotinamide adenine dinucleotide - reduced | peroxisome | - | - | -
FAOXC240200x: Beta oxidation of long chain fatty acid | 2 Coenzyme A + 2 H2O + Lignocericyl coenzyme A + 2 Nicotinamide adenine dinucleotide + 2 O2 => 2 Acetyl-CoA + Arachidyl coenzyme A + 2 H+ + 2 Hydrogen peroxide + 2 Nicotinamide adenine dinucleotide - reduced | peroxisome | - | - | -
FAOXC200180x: Beta oxidation of long chain fatty acid | Arachidyl coenzyme A + Coenzyme A + H2O + Nicotinamide adenine dinucleotide + O2 => Acetyl-CoA + H+ + Hydrogen peroxide + Nicotinamide adenine dinucleotide - reduced + Stearoyl-CoA (n-C18:0CoA) | peroxisome | - | - | -
FAOXC180x: Beta oxidation of long chain fatty acid | Coenzyme A + H2O + Nicotinamide adenine dinucleotide + O2 + Stearoyl-CoA (n-C18:0CoA) => Acetyl-CoA + H+ + Hydrogen peroxide + Nicotinamide adenine dinucleotide - reduced + Palmitoyl-CoA (n-C16:0CoA) | peroxisome | - | - | -
FAOXC16080x: Beta oxidation of long chain fatty acid | 4 Coenzyme A + 4 H2O + 4 Nicotinamide adenine dinucleotide + 4 O2 + Palmitoyl-CoA (n-C16:0CoA) => 4 Acetyl-CoA + 4 H+ + 4 Hydrogen peroxide + 4 Nicotinamide adenine dinucleotide - reduced + Octanoyl-CoA (n-C8:0CoA) | peroxisome | - | - | -
PEROXx: Peroxisomal lumped long chain fatty acid oxidation | 3 Coenzyme A + 3 H2O + 3 Nicotinamide adenine dinucleotide + 2 O2 + Pristanoyl-CoA; 2,6,10,14-tetramethylpentadecanoyl-CoA => Acetyl-CoA + 4,8 dimethylnonanoyl-CoA + 3 H+ + 2 Hydrogen peroxide + 3 Nicotinamide adenine dinucleotide - reduced + 2 Propanoyl-CoA | peroxisome | - | - | -
PHYHx: Phytanoyl-CoA dioxygenase, peroxisomal | 2-Oxoglutarate + O2 + Phytanoyl-CoA(4-) => CO2 + 2-Hydroxyphytanoyl-CoA + Succinate | peroxisome | 1.14.11.18 | - | -